One subsystem of AGORA 1.03 Finegoldia magna ATCC 29328, a genome-scale metabolic model of Finegoldia magna ATCC 29328: 13 reactions and 11 genes.

1. NAD Kinase, EC 2.7.1.23
   ATP + NAD+ -> ADP + H+ + NADP+  (cytosol)
   Genes: g.927.peg.335

2. NAD kinase (dTTP), EC 2.7.1.23
   dTTP + NAD+ -> dTDP + H+ + NADP+  (cytosol)
   Genes: g.927.peg.335

3. nicotinamide-nucleotide adenylyltransferase, EC 2.7.7.1, 2.7.7.18
   ATP + H+ + NMN -> NAD+ + Diphosphate  (cytosol)
   Genes: g.927.peg.1155

4. NMN phosphatase
   ADP + H+ + NMN -> ATP + N-Ribosylnicotinamide  (cytosol)
   Genes: g.927.peg.1014

5. Purine-Nucleoside Phosphorylase, EC 2.4.2, 2.4.2.1
   phosphate + N-Ribosylnicotinamide <-> H+ + Nicotinamide + alpha-D-Ribose 1-phosphate  (cytosol)
   Genes: g.927.peg.1343

6. nicotinamidase, EC 3.5.1.19
   H2O + Nicotinamide -> Nicotinate + Ammonium  (cytosol)
   Genes: g.927.peg.186

7. NAPRTase, EC 2.4.2.11
   H+ + Nicotinate + 5-Phospho-alpha-D-ribose 1-diphosphate -> Nicotinate D-ribonucleotide + Diphosphate  (cytosol)
   Genes: g.927.peg.1796 or g.927.peg.40 or g.927.peg.622

8. Nicotinate-Nucleotide Adenylyltransferase, EC 2.7.7.1, 2.7.7.18
   ATP + H+ + Nicotinate D-ribonucleotide -> Deamino-NAD+ + Diphosphate  (cytosol)
   Genes: 334413.6.peg.572

9. NAD synthase (nh3), EC 6.3.1.5, 6.3.5.1
   ATP + Deamino-NAD+ + Ammonium -> AMP + H+ + NAD+ + Diphosphate  (cytosol)
   Genes: 334413.6.peg.1100

10. NAD Synthase (Glutamine-Hydrolysing), EC 6.3.5.1
   ATP + Deamino-NAD+ + L-glutamine + H2O -> AMP + L-glutamate(1-) + H+ + NAD+ + Diphosphate  (cytosol)

11. Nicotinate-nucleotide dimethylbenzimidazole phosphoribosyltransferase, EC 2.4.2.21
   5,6-Dimethylbenzimidazole + Nicotinate D-ribonucleotide -> N1-(5-Phospho-alpha-D-ribosyl)-5,6-dimethylbenzimidazole + H+ + Nicotinate  (cytosol)
   Genes: unknown gene

12. nucleotide phosphatase, EC 2.4.2.1
   H+ + Nicotinate + alpha-D-Ribose 1-phosphate <-> Nicotinate D-ribonucleoside + phosphate  (cytosol)
   Genes: g.927.peg.1343

13. Nicotinate-Nucleotide Diphosphorylase (Carboxylating), EC 2.4.2.19
   2 H+ + 5-Phospho-alpha-D-ribose 1-diphosphate + quinolinate(2-) -> CO2 + Nicotinate D-ribonucleotide + Diphosphate  (cytosol)
   Genes: g.927.peg.572

Genes: g.927.peg.335, 334413.6.peg.1100, g.927.peg.1796, g.927.peg.40, g.927.peg.622, g.927.peg.1155, g.927.peg.1014, g.927.peg.186, 334413.6.peg.572, g.927.peg.572, g.927.peg.1343

Subsystem: NAD metabolism